pyridoxal 5'-phosphate salvage I in an organism or community that the file does not name
Subsystem of 4_Group3_ENRICHMENT (AuReMe/MeneVal), a genome-scale metabolic model of an organism or community that the file does not name. It holds 5 reactions and 3 genes.
The model file names no subsystems; reactions are grouped by the subsystem or pathway that their identifiers have in BiGG, VMH, KEGG or MetaCyc, so a group may be only a fragment of its pathway.

1. Pyridoxamine kinase
   ATP + pyridoxine → pyridoxine 5'-phosphate + H+ + ADP  (cytosol)
   Genes: (c2028) or (c2953)

2. Pyridoxamine 5'-phosphate oxidase
   pyridoxine 5'-phosphate + dioxygen → pyridoxal 5'-phosphate + hydrogen peroxide  (cytosol)
   Genes: c2030

3. Pyridoxamine kinase
   pyridoxamine + ATP → ADP + H+ + pyridoxamine 5'-phosphate  (cytosol)
   Genes: (c2953) or (c2028)

4. Pyridoxamine 5'-phosphate oxidase
   H2O + pyridoxamine 5'-phosphate + dioxygen → ammonium + pyridoxal 5'-phosphate + hydrogen peroxide  (cytosol)
   Genes: c2030

5. Pyridoxamine kinase
   ATP + pyridoxal → pyridoxal 5'-phosphate + ADP + H+  (cytosol)
   Genes: (c2028) or (c2953)

Genes: c2030, c2028, c2953